AGORA2 Staphylococcus aureus subsp aureus CM05: Urea cycle
Organism: Staphylococcus aureus subsp aureus CM05
6 reactions and 8 genes.

reaction | equation | compartment | EC | gene rule | PMID
ACGS: N-acetylglutamate synthase | Acetyl-CoA + L-glutamate → N-acetyl-L-glutamate(2-) + CoA + H+ | cytosol | 2.3.1.1 | 1134842.3.111_19_1.peg or 1134842.3.111_19_1.peg | -
ACODAr: Acetylornithine deacetylase, reversible | N(2)-acetyl-L-ornithine + H2O ⇌ Acetate + Ornithine | cytosol | 3.5.1.14, 3.5.1.16 | 1134842.3.109.peg or 1134842.3.37.peg | -
OCBT: ornithine carbamoyltransferase | Carbamoyl phosphate + Ornithine ⇌ L-citrulline + H+ + phosphate | cytosol | 2.1.3.3 | 1134842.3.640_21.peg or 1134842.3.978_21.peg or 1134842.3.979_21.peg | -
AGPR: N-acetyl-g-glutamyl-phosphate reductase | 2-acetamido-5-oxopentanoate + NADP+ + phosphate ⇌ N-acetyl-L-gamma-glutamyl phosphate(3-) + H+ + NADPH | cytosol | 1.2.1.38 | 1134842.3.112.peg | -
ARGN: Arginase | L-arginine + H2O → Ornithine + Urea | cytosol | 3.5.3.1 | HMPREF1384_RS12415 | -
SPMS: Spermidine Synthase | S-Adenosylmethioninamine + Putrescine → 5-Methylthioadenosine + H+ + Spermidine | cytosol | 2.5.1.16 | - | -